Ascorbate and aldarate metabolism in an organism or community that the file does not name
Subsystem of iCZ870_MM (zhangxinyuya/ecCZ870), a genome-scale metabolic model of an organism or community that the file does not name. It holds 4 reactions and 4 genes.
The model file names no subsystems; reactions are grouped by the subsystem or pathway that their identifiers have in BiGG, VMH, KEGG or MetaCyc, so a group may be only a fragment of its pathway.

1. myo-Inositol:oxygen oxidoreductase (rxn00880_c), EC 1.13.99.1
   O2 + L-Inositol -> H2O + H+ + Glucuronate  (cytosol)

2. 5-Dehydro-4-deoxy-D-glucarate hydro-lyase (decarboxylating) (rxn01634_c), EC 4.2.1.41
   H+ + 5-Dehydro-4-deoxy-D-glucarate -> H2O + CO2 + 2,5-Dioxopentanoate  (cytosol)
   Genes: CEY17_RS02550

3. D-Glucuronolactone:NAD+ oxidoreductase (rxn02122_c), EC 1.2.1.3
   2 H2O + NAD + Glucurone -> NADH + 3 H+ + D-Glucarate  (cytosol)
   Genes: CEY17_RS03050 or CEY17_RS13620

4. rxn07486 (rxn07486_c), EC 2.7.1.69
   L-Ascorbate + Protein N-pros-phosphohistidine -> Protein histidine + L-Ascorbate 6-phosphate  (cytosol)
   Genes: CEY17_RS15790